One subsystem of EhellemSwiss (maureencarey/paradigm), a genome-scale metabolic model of an organism or community that the file does not name: 3 reactions and 3 genes.
The model file names no subsystems; reactions are grouped by the subsystem or pathway that their identifiers have in BiGG, VMH, KEGG or MetaCyc, so a group may be only a fragment of its pathway.

1. 2-Oxobutanoate dehydrogenase, cytosolic
   2-Oxobutanoate + CoA + NAD+ -> CO2 + NADH + Propanoyl-CoA  (cytoplasm)
   Genes: KMI_091070-t26_1-p1

2. Acetyl-CoA:glycine C-acetyltransferase, EC 2.3.1.29, 2.3.1.37
   Acetyl-CoA + Glycine -> L-2-Amino-3-oxobutanoate + CoA + H+  (cytoplasm)
   Genes: KMI_020760-t26_1-p1

3. Glycolate dehydrogenase
   Oxidized ferredoxin + Glycolate -> Reduced ferredoxin + Glyoxylate  (cytoplasm)
   Genes: KMI_070550-t26_1-p1

Subsystem: Glycine, serine and threonine metabolism